AGORA2 Blautia nov ERR2221143: Galactose metabolism
Organism: Blautia nov ERR2221143
6 reactions and 9 genes.

- Galactitol 1-phosphate + Nicotinamide adenine dinucleotide ⇌ proton + Nicotinamide adenine dinucleotide - reduced + D-Tagatose 6-phosphate in the cytosol. Galactitol-1-phosphate dehydrogenase (EC 1.1.1.251), encoded by ERR2221143.contigs.RAST.CDS.2369.
- Water + Lactose → D-Galactose + D-glucose in the cytosol. b-galactosidase (EC 3.2.1.23), encoded by ERR2221143.contigs.RAST.CDS.326 or ERR2221143.contigs.RAST.CDS.325 or ERR2221143.contigs.RAST.CDS.2563.
- ATP + D-Galactose → ADP + D-galactopyranose 1-phosphate + proton in the cytosol. Galactokinase (EC 2.7.1.6), encoded by ERR2221143.contigs.RAST.CDS.3044.
- D-galactopyranose 1-phosphate + proton + UTP ⇌ Diphosphate + UDP-D-galactose(2-) in the cytosol. Galactose-1-Phosphate Uridylyltransferase (EC 2.7.7.10, 2.7.7.64), encoded by ERR2221143.contigs.RAST.CDS.3043.
- UDPglucose ⇌ UDP-D-galactose(2-) in the cytosol. UDPglucose 4-Epimerase (EC 5.1.3.2), encoded by ERR2221143.contigs.RAST.CDS.513 or ERR2221143.contigs.RAST.CDS.962.
- D-Tagatose 1,6-biphosphate ⇌ Dihydroxyacetone phosphate + Glyceraldehyde 3-phosphate in the cytosol. Tagatose-bisphosphate aldolase (EC 4.1.2.40), encoded by ERR2221143.contigs.RAST.CDS.1209.

Genes: ERR2221143.contigs.RAST.CDS.3044, ERR2221143.contigs.RAST.CDS.3043, ERR2221143.contigs.RAST.CDS.2369, ERR2221143.contigs.RAST.CDS.326, ERR2221143.contigs.RAST.CDS.325, ERR2221143.contigs.RAST.CDS.2563, ERR2221143.contigs.RAST.CDS.1209, ERR2221143.contigs.RAST.CDS.513, ERR2221143.contigs.RAST.CDS.962